Metabolic pathways - Argentina anserina (silverweed cinquefoil) (part 6 of 9)
KEGG pathway aans01100
Organism: Argentina anserina (silverweed cinquefoil) (Eukaryotes > Plants > Eudicots > Rose family)
The steps and any description are KEGG's general ones. This genome's genes are matched to them by orthology.
Only part of this genome's gene assignments is listed here.

Further reactions
* N-Acetylserotonin <=> Melatonin. S-Adenosyl-L-methionine + N-Acetylserotonin <=> S-Adenosyl-L-homocysteine + Melatonin (R03130, EC 2.1.1.4). Catalysed by caffeic acid 3-O-methyltransferase / acetylserotonin O-methyltransferase / flavone 3'-O-methyltransferase: 126783326, 126804089; acetylserotonin O-methyltransferase, plant: 126799903.
* Xanthoxin <=> Abscisic aldehyde. Xanthoxin + NAD+ <=> Abscisic aldehyde + NADH + H+ (R06954, EC 1.1.1.288). Catalysed by xanthoxin dehydrogenase: 126803329.
* Adenylyl sulfate <=> 3'-Phosphoadenylyl sulfate. ATP + Adenylyl sulfate <=> ADP + 3'-Phosphoadenylyl sulfate (R00509, EC 2.7.1.25). Catalysed by adenylylsulfate kinase: 126805059; 3'-phosphoadenosine 5'-phosphosulfate synthase: 126782771, 126790007.
* 2,5-Dioxopentanoate <=> 2-Oxoglutarate. 2,5-Dioxopentanoate + NADP+ + H2O <=> 2-Oxoglutarate + NADPH + H+ (R00264, EC 1.2.1.3). Catalysed by aldehyde dehydrogenase (NAD+): 126783566, 126790303, 126794357, 126798733, 126800451, 126804985.
* Phenylpyruvate <=> L-Phenylalanine. L-Phenylalanine + 2-Oxoglutarate <=> Phenylpyruvate + L-Glutamate (R00694, EC 2.6.1.1, 2.6.1.5, 2.6.1.9). Catalysed by aspartate aminotransferase, chloroplastic: 126805552; tyrosine aminotransferase: 126789171, 126799341; histidinol-phosphate aminotransferase: 126801804; aspartate aminotransferase, cytoplasmic: 126782169, 126805515; aspartate aminotransferase, mitochondrial: 126797889; bifunctional aspartate aminotransferase and glutamate/aspartate-prephenate aminotransferase: 126795834.
* S-Adenosyl-L-methionine <=> 1-Aminocyclopropane-1-carboxylate. S-Adenosyl-L-methionine <=> 1-Aminocyclopropane-1-carboxylate + 5'-Methylthioadenosine (R00179, EC 4.4.1.14). Catalysed by 1-aminocyclopropane-1-carboxylate synthase: 126782395.
* alpha-D-Glucose 6-phosphate <=> D-Glucose 1-phosphate. D-Glucose 1-phosphate <=> alpha-D-Glucose 6-phosphate (R00959, EC 5.4.2.2). Catalysed by phosphoglucomutase: 126791294, 126804117.
* Phosphatidyl-N-methylethanolamine <=> Phosphatidyl-N-dimethylethanolamine. S-Adenosyl-L-methionine + Phosphatidyl-N-methylethanolamine <=> S-Adenosyl-L-homocysteine + Phosphatidyl-N-dimethylethanolamine (R03424, EC 2.1.1.71). Catalysed by phosphatidyl-N-methylethanolamine N-methyltransferase: 126799427.
* Phosphatidyl-N-dimethylethanolamine <=> Phosphatidylcholine. S-Adenosyl-L-methionine + Phosphatidyl-N-dimethylethanolamine <=> S-Adenosyl-L-homocysteine + Phosphatidylcholine (R01320, EC 2.1.1.71). Catalysed by phosphatidyl-N-methylethanolamine N-methyltransferase: 126799427.
* L-Glutamate 5-semialdehyde <=> L-Glutamate. L-Glutamate 5-semialdehyde + NADP+ + H2O <=> L-Glutamate + NADPH + H+ (R13148, EC 1.2.1.88). Catalysed by 1-pyrroline-5-carboxylate dehydrogenase: 126793574.
* N-Acetyl-D-glucosamine <=> N-Acetyl-D-glucosamine 6-phosphate. ATP + N-Acetyl-D-glucosamine <=> ADP + N-Acetyl-D-glucosamine 6-phosphate (R01201, EC 2.7.1.59). Catalysed by N-acetylglucosamine kinase: 126799800.
* D-Mannose <=> D-Mannose 6-phosphate. ATP + D-Mannose <=> ADP + D-Mannose 6-phosphate (R01326, EC 2.7.1.1). Catalysed by hexokinase: 126782433, 126800785, 126801569, 126805071.
* Betaine aldehyde <=> Betaine. Betaine aldehyde + NAD+ + H2O <=> Betaine + NADH + 2 H+ (R02565, EC 1.2.1.8). Catalysed by betaine-aldehyde dehydrogenase: 126793128; aldehyde dehydrogenase family 7 member A1: 126804059.
* Betaine aldehyde <=> Betaine. Betaine aldehyde + NADP+ + H2O <=> Betaine + NADPH + 2 H+ (R02566, EC 1.2.1.8). Catalysed by betaine-aldehyde dehydrogenase: 126793128; aldehyde dehydrogenase family 7 member A1: 126804059.
* Lactosylceramide <=> Globotriaosylceramide. UDP-D-galactose + Lactosylceramide <=> UDP + Globotriaosylceramide (R05960, EC 2.4.1.228). Catalysed by lactosylceramide 4-alpha-galactosyltransferase: 126788009, 126798031.
* p-Coumaroyl-CoA <=> Isoliquiritigenin. p-Coumaroyl-CoA + 3 Malonyl-CoA + NADPH + H+ <=> Isoliquiritigenin + 4 CoA + 3 CO2 + NADP+ + H2O (R06568, EC 2.3.1.170). Catalysed by chalcone synthase: 126802910; chalcone reductase: 126784613.
* UDP-glucuronate <=> UDP-D-galacturonate (R01385, EC 5.1.3.6). Catalysed by UDP-glucuronate 4-epimerase: 126789940, 126793383, 126801939.
* Ubiquinone + NADH + H+ => Ubiquinol + NAD+. Ubiquinone + NADH + H+ + 4 H+ <=> Ubiquinol + NAD+ + 4 H+ (R11945, EC 7.1.1.2). Catalysed by NADH dehydrogenase (ubiquinone) Fe-S protein 1: 126804964; NADH dehydrogenase (ubiquinone) Fe-S protein 7: 126782842; NADH dehydrogenase (ubiquinone) Fe-S protein 8: 126794484; NADH dehydrogenase (ubiquinone) flavoprotein 1: 126792739; NADH dehydrogenase (ubiquinone) flavoprotein 2: 126798437; NAD(P)H-quinone oxidoreductase subunit 2: 126798990.
* Ubiquinone + Succinate <=> Ubiquinol + Fumarate (R13223, EC 1.3.5.1). Catalysed by succinate dehydrogenase (ubiquinone) flavoprotein subunit: 126797307.
* (Glc)3 (GlcNAc)2 (Man)9 (PP-Dol)1 + Protein asparagine <=> Dolichyl diphosphate + (Glc)3 (GlcNAc)2 (Man)9 (Asn)1. Protein asparagine + G00008 <=> Dolichyl diphosphate + G00009 (R05976, EC 2.4.99.18). Catalysed by dolichyl-diphosphooligosaccharide---protein glycosyltransferase subunit 2 (ribophorin II): 126782944; dolichyl-diphosphooligosaccharide---protein glycosyltransferase subunit DAD1/OST2: 126785220; dolichyl-diphosphooligosaccharide---protein glycosyltransferase subunit DDOST/WBP1: 126785134.
* ADP + Orthophosphate <=> ATP + H2O. ATP + H2O <=> ADP + Orthophosphate (R00086, EC 3.6.1.15, 3.6.1.5). Catalysed by apyrase: 126789944; nucleoside-triphosphatase: 126790811; apyrase: 126782344.
* Plastoquinol + Oxidized plastocyanin => Plastoquinone + Reduced plastocyanin. Plastoquinol + 2 Oxidized plastocyanin + 2 H+ <=> Plastoquinone + 2 Reduced plastocyanin + 4 H+ (R03817, EC 7.1.1.6). Catalysed by cytochrome b6-f complex iron-sulfur subunit: 126800708.
* D-Ribose 5-phosphate + D-Glyceraldehyde 3-phosphate + L-Glutamine <=> Pyridoxal phosphate. D-Ribose 5-phosphate + D-Glyceraldehyde 3-phosphate + L-Glutamine <=> Pyridoxal phosphate + L-Glutamate + 3 H2O + Orthophosphate (R10089, EC 4.3.3.6). Catalysed by pyridoxal 5'-phosphate synthase pdxT subunit: 126788120.
* L-Lysine <=> N6-(L-1,3-Dicarboxypropyl)-L-lysine. N6-(L-1,3-Dicarboxypropyl)-L-lysine + NADP+ + H2O <=> L-Lysine + 2-Oxoglutarate + NADPH + H+ (R00716, EC 1.5.1.8). Catalysed by alpha-aminoadipic semialdehyde synthase: 126796586.
* N6-(L-1,3-Dicarboxypropyl)-L-lysine <=> L-2-Aminoadipate 6-semialdehyde. N6-(L-1,3-Dicarboxypropyl)-L-lysine + NAD+ + H2O <=> L-Glutamate + L-2-Aminoadipate 6-semialdehyde + NADH + H+ (R02313, EC 1.5.1.9). Catalysed by alpha-aminoadipic semialdehyde synthase: 126796586.
* L-2-Aminoadipate 6-semialdehyde <=> L-2-Aminoadipate. L-2-Aminoadipate 6-semialdehyde + NAD+ + H2O <=> L-2-Aminoadipate + NADH + H+ (R03102, EC 1.2.1.31). Catalysed by aldehyde dehydrogenase family 7 member A1: 126804059.
* L-2-Aminoadipate 6-semialdehyde <=> L-2-Aminoadipate. L-2-Aminoadipate 6-semialdehyde + NADP+ + H2O <=> L-2-Aminoadipate + NADPH + H+ (R03103, EC 1.2.1.31). Catalysed by aldehyde dehydrogenase family 7 member A1: 126804059.
* Malonyl-[acyl-carrier protein] + Hexadecanoyl-[acp] <=> 3-Oxostearoyl-[acp]. Hexadecanoyl-[acp] + Malonyl-[acyl-carrier protein] <=> 3-Oxostearoyl-[acp] + Acyl-carrier protein + CO2 (R07762, EC 2.3.1.179). Catalysed by 3-oxoacyl-[acyl-carrier-protein] synthase II: 126798797.
* (3R)-3-Hydroxyoctadecanoyl-[acyl-carrier protein] <=> (2E)-Octadecenoyl-[acp]. (3R)-3-Hydroxyoctadecanoyl-[acyl-carrier protein] <=> (2E)-Octadecenoyl-[acp] + H2O (R07764, EC 2.3.1.-, 4.2.1.-). Catalysed by 3-hydroxyacyl-[acyl-carrier-protein] dehydratase: 126795880.
* Octadecanoyl-[acyl-carrier protein] <=> Octadecanoic acid. Octadecanoyl-[acyl-carrier protein] + H2O <=> Acyl-carrier protein + Octadecanoic acid (R08163, EC 3.1.2.14). Catalysed by fatty acyl-ACP thioesterase A: 126783432.
* Hexadecanoic acid <=> Palmitoyl-CoA. Palmitoyl-CoA + H2O <=> CoA + Hexadecanoic acid (R01274, EC 3.1.2.2). Catalysed by acyl-coenzyme A thioesterase 1/2/4: 126802768.
* Palmitoyl-CoA + Retinol <=> CoA + Retinyl palmitate (R02367, EC 2.3.1.76). Catalysed by diacylglycerol O-acyltransferase 1: 126784993.
* Links Retinol and Retinyl ester. Acyl-CoA + Retinol <=> CoA + Retinyl ester (R02366, EC 2.3.1.76). Catalysed by diacylglycerol O-acyltransferase 1: 126784993.
* 11-cis-Retinol <=> 11-cis-Retinyl palmitate. Palmitoyl-CoA + 11-cis-Retinol <=> CoA + 11-cis-Retinyl palmitate (R08381, EC 2.3.1.76). Catalysed by diacylglycerol O-acyltransferase 1: 126784993.
* Retinol <=> Retinal. Retinol + NADP+ <=> Retinal + NADPH + H+ (R08379, EC 1.1.1.300). Catalysed by retinol dehydrogenase 12: 126798707.
* Hexadecanoic acid <=> 16-Hydroxypalmitate. Hexadecanoic acid + [Reduced NADPH---hemoprotein reductase] + Oxygen <=> 16-Hydroxypalmitate + [Oxidized NADPH---hemoprotein reductase] + H2O (R09451, EC 1.14.14.80). Catalysed by long-chain fatty acid omega-monooxygenase: 126790651.
* Pantetheine 4'-phosphate <=> Dephospho-CoA. Dephospho-CoA + H2O <=> Pantetheine 4'-phosphate + AMP (R03036, EC 3.6.1.9). Catalysed by ectonucleotide pyrophosphatase/phosphodiesterase family member 1/3: 126798922, 126798930.
* Hexadecenoyl-[acyl-carrier protein] <=> (9Z)-Hexadecenoic acid. Hexadecenoyl-[acyl-carrier protein] + H2O <=> Acyl-carrier protein + (9Z)-Hexadecenoic acid (R08162, EC 3.1.2.14). Catalysed by fatty acyl-ACP thioesterase A: 126783432.
* Acetyl-CoA <=> Malonyl-CoA. Malonyl-CoA <=> Acetyl-CoA + CO2 (R00233, EC 4.1.1.9). Catalysed by malonyl-CoA decarboxylase: 126786381.
* Malonyl-CoA <=> Very-long-chain 3-oxoacyl-CoA. Very-long-chain acyl-CoA + Malonyl-CoA <=> Very-long-chain 3-oxoacyl-CoA + CO2 + CoA (R10825, EC 2.3.1.199). Catalysed by 3-ketoacyl-CoA synthase: 126783957, 126791960, 126795696, 126796074, 126803510, 126803712, 126803820.
* Acetoacetyl-CoA <=> (S)-3-Hydroxybutanoyl-CoA. (S)-3-Hydroxybutanoyl-CoA + NADP+ <=> Acetoacetyl-CoA + NADPH + H+ (R01976, EC 1.1.1.157). Catalysed by 3-hydroxybutyryl-CoA dehydrogenase: 126789260.
* Episterol <=> 5,7,24(28)-Ergostatrienol. Episterol + 2 Ferrocytochrome b5 + Oxygen + 2 H+ <=> 5,7,24(28)-Ergostatrienol + 2 Ferricytochrome b5 + 2 H2O (R07505). Catalysed by Delta7-sterol 5-desaturase: 126783231.
* 24-Methylenecholesterol <=> 24-epi-Campesterol. 24-Methylenecholesterol + NADPH + H+ <=> 24-epi-Campesterol + NADP+ (R11096, EC 1.3.1.-). Catalysed by Delta24-sterol reductase: 126790054.
* Carnosine <=> beta-Alanyl-N(pi)-methyl-L-histidine. S-Adenosyl-L-methionine + Carnosine <=> S-Adenosyl-L-homocysteine + beta-Alanyl-N(pi)-methyl-L-histidine (R02144, EC 2.1.1.22). Catalysed by carnosine N-methyltransferase: 126798136.
* Methylmalonate <=> (R)-Methylmalonyl-CoA. Methylmalonate + CoA + ATP <=> (R)-Methylmalonyl-CoA + AMP + Diphosphate (R03383, EC 6.2.1.-). Catalysed by malonyl-CoA/methylmalonyl-CoA synthetase: 126798475.
* Propanoyl-CoA <=> Enzyme N6-(S-propyldihydrolipoyl)lysine. Propanoyl-CoA + Enzyme N6-(dihydrolipoyl)lysine <=> CoA + Enzyme N6-(S-propyldihydrolipoyl)lysine (R10998, EC 2.3.1.168). Catalysed by 2-oxoisovalerate dehydrogenase E2 component (dihydrolipoyl transacylase): 126792003.
* L-Glutamate <=> L-Glutamine. L-Glutamine + H2O <=> L-Glutamate + Ammonia (R00256, EC 6.3.5.5). Catalysed by carbamoyl-phosphate synthase large subunit: 126805013; carbamoyl-phosphate synthase small subunit: 126789432.
* 2-Oxoglutaramate <=> 2-Oxoglutarate. 2-Oxoglutaramate + H2O <=> 2-Oxoglutarate + Ammonia (R00269, EC 3.5.1.3). Catalysed by omega-amidase: 126783097.
* 2-Oxoglutarate <=> L-Glutamate. 2 L-Glutamate + NAD+ <=> L-Glutamine + 2-Oxoglutarate + NADH + H+ (R00093, EC 1.4.1.14). Catalysed by glutamate synthase (NADH): 126803411.
* L-Glutamate <=> (S)-1-Pyrroline-5-carboxylate. (S)-1-Pyrroline-5-carboxylate + NAD+ + 2 H2O <=> L-Glutamate + NADH + H+ (R00707, EC 1.2.1.88). Catalysed by 1-pyrroline-5-carboxylate dehydrogenase: 126793574.
* Glyoxylate <=> Glycolate. Glycolate + NADP+ <=> Glyoxylate + NADPH + H+ (R00465, EC 1.1.1.79). Catalysed by glyoxylate/hydroxypyruvate reductase: 126802508.
* (4R)-4-Hydroxy-2-oxoglutarate <=> L-erythro-4-Hydroxyglutamate. L-erythro-4-Hydroxyglutamate + 2-Oxoglutarate <=> (4R)-4-Hydroxy-2-oxoglutarate + L-Glutamate (R05052, EC 2.6.1.1). Catalysed by aspartate aminotransferase, chloroplastic: 126805552; aspartate aminotransferase, cytoplasmic: 126782169, 126805515; aspartate aminotransferase, mitochondrial: 126797889.
* L-erythro-4-Hydroxyglutamate <=> L-1-Pyrroline-3-hydroxy-5-carboxylate. L-1-Pyrroline-3-hydroxy-5-carboxylate + NAD+ + 2 H2O <=> L-erythro-4-Hydroxyglutamate + NADH + H+ (R04444, EC 1.2.1.88). Catalysed by 1-pyrroline-5-carboxylate dehydrogenase: 126793574.
* L-erythro-4-Hydroxyglutamate <=> L-1-Pyrroline-3-hydroxy-5-carboxylate. L-1-Pyrroline-3-hydroxy-5-carboxylate + NADP+ + 2 H2O <=> L-erythro-4-Hydroxyglutamate + NADPH + H+ (R04445, EC 1.2.1.88). Catalysed by 1-pyrroline-5-carboxylate dehydrogenase: 126793574.
* L-erythro-4-Hydroxyglutamate <=> L-4-Hydroxyglutamate semialdehyde. L-erythro-4-Hydroxyglutamate + NADH + H+ <=> L-4-Hydroxyglutamate semialdehyde + NAD+ + H2O (R05051, EC 1.2.1.88). Catalysed by 1-pyrroline-5-carboxylate dehydrogenase: 126793574.
* L-Serine + Glyoxylate <=> Glycine + Hydroxypyruvate. L-Serine + Pyruvate <=> Hydroxypyruvate + L-Alanine (R00585, EC 2.6.1.51). Catalysed by alanine-glyoxylate transaminase / serine-glyoxylate transaminase / serine-pyruvate transaminase: 126787670.
* Pyridoxine <=> Pyridoxine phosphate. ATP + Pyridoxine <=> ADP + Pyridoxine phosphate (R01909, EC 2.7.1.35). Catalysed by pyridoxine kinase: 126790320.
* Pyridoxine <=> Pyridoxine phosphate. Pyridoxine + Orthophosphate <=> Pyridoxine phosphate + H2O (R01911, EC 3.1.3.74). Catalysed by pyridoxal phosphate phosphatase PHOSPHO2: 126799165.
* Glycine <=> L-Threonine. L-Threonine <=> Glycine + Acetaldehyde (R00751, EC 4.1.2.48). Catalysed by threonine aldolase: 126797628.
* Hydrogen cyanide + L-Cysteine <=> 3-Cyano-L-alanine. L-Cysteine + Hydrogen cyanide <=> Hydrogen sulfide + 3-Cyano-L-alanine (R03524, EC 4.4.1.9). Catalysed by L-3-cyanoalanine synthase/ cysteine synthase: 126803881.
* 3-Cyano-L-alanine <=> L-Aspartate. 3-Cyano-L-alanine + 2 H2O <=> L-Aspartate + Ammonia (R00486, EC 3.5.5.4). Catalysed by beta-cyano-L-alanine hydratase/nitrilase: 126788370.
* Acetate <=> Acetyl adenylate. ATP + Acetate <=> Diphosphate + Acetyl adenylate (R00316, EC 6.2.1.1). Catalysed by acetyl-CoA synthetase: 126797494; acetate/butyrate---CoA ligase: 126790295.
* Acetyl adenylate <=> Acetyl-CoA. Acetyl adenylate + CoA <=> AMP + Acetyl-CoA (R00236, EC 6.2.1.1). Catalysed by acetyl-CoA synthetase: 126797494; acetate/butyrate---CoA ligase: 126790295.
* Acetaldehyde <=> Acetate. Acetaldehyde + NAD+ + H2O <=> Acetate + NADH + H+ (R00710, EC 1.2.1.3). Catalysed by aldehyde dehydrogenase (NAD+): 126783566, 126790303, 126794357, 126798733, 126800451, 126804985; aldehyde dehydrogenase family 7 member A1: 126804059.
* Acetyl phosphate <=> Acetate. Acetyl phosphate + H2O <=> Acetate + Orthophosphate (R00317, EC 3.6.1.7). Catalysed by acylphosphatase: 126799703.
* Pyruvate <=> Acetyl-CoA. Pyruvate + CoA + NAD+ <=> Acetyl-CoA + CO2 + NADH + H+ (R00209, EC 1.2.1.104). Catalysed by pyruvate dehydrogenase E1 component subunit alpha: 126802099; pyruvate dehydrogenase E1 component subunit beta: 126789108.
* Pyruvate <=> (S)-Lactate. (S)-Lactate + NAD+ <=> Pyruvate + NADH + H+ (R00703, EC 1.1.1.27). Catalysed by L-lactate dehydrogenase: 126793286.
* Pyruvate <=> L-Cysteine. L-Cysteine + H2O <=> Hydrogen sulfide + Pyruvate + Ammonia (R00782, EC 4.4.1.28). Catalysed by L-cysteine desulfhydrase: 126799732.
* L-Cysteate <=> 3-Sulfopyruvate. L-Cysteate + 2-Oxoglutarate <=> 3-Sulfopyruvate + L-Glutamate (R02433, EC 2.6.1.1). Catalysed by aspartate aminotransferase, chloroplastic: 126805552; aspartate aminotransferase, cytoplasmic: 126782169, 126805515; aspartate aminotransferase, mitochondrial: 126797889.
* Pyruvate <=> Mercaptopyruvate. Mercaptopyruvate + Thioredoxin <=> Hydrogen sulfide + Pyruvate + Thioredoxin disulfide (R03105, EC 2.8.1.2). Catalysed by thiosulfate/3-mercaptopyruvate sulfurtransferase: 126789370.
* D-Cysteine <=> Pyruvate. D-Cysteine + H2O <=> Hydrogen sulfide + Ammonia + Pyruvate (R01874, EC 4.4.1.15). Catalysed by D-cysteine desulfhydrase: 126791608, 126796151.
* 3-Sulfinylpyruvate <=> 3-Sulfino-L-alanine. 3-Sulfino-L-alanine + 2-Oxoglutarate <=> 3-Sulfinylpyruvate + L-Glutamate (R02619, EC 2.6.1.1). Catalysed by aspartate aminotransferase, chloroplastic: 126805552; aspartate aminotransferase, cytoplasmic: 126782169, 126805515; aspartate aminotransferase, mitochondrial: 126797889.
* L-Cysteine + [Enzyme]-cysteine <=> [Enzyme]-S-sulfanylcysteine. [Enzyme]-cysteine + L-Cysteine <=> [Enzyme]-S-sulfanylcysteine + L-Alanine (R07460, EC 2.8.1.7). Catalysed by cysteine desulfurase: 126785125.
* 3-Sulfino-L-alanine <=> Hypotaurine. 3-Sulfino-L-alanine <=> Hypotaurine + CO2 (R02466, EC 4.1.1.15). Catalysed by glutamate decarboxylase: 126790628.
* Taurine <=> L-Cysteate. L-Cysteate <=> Taurine + CO2 (R01682, EC 4.1.1.15). Catalysed by glutamate decarboxylase: 126790628.
* Mercaptopyruvate <=> L-Cysteine. L-Cysteine + 2-Oxoglutarate <=> Mercaptopyruvate + Glutamate (R00896, EC 2.6.1.1). Catalysed by aspartate aminotransferase, chloroplastic: 126805552; aspartate aminotransferase, cytoplasmic: 126782169, 126805515; aspartate aminotransferase, mitochondrial: 126797889.
* Phosphoenolpyruvate <=> Pyruvate. Nucleoside triphosphate + Pyruvate <=> NDP + Phosphoenolpyruvate (R02320, EC 2.7.1.40). Catalysed by pyruvate kinase: 126783018, 126787671, 126789363, 126790002, 126792583, 126793470, 126797727, 126803005, 126804006.
* Oxaloacetate <=> L-Aspartate. L-Aspartate + H2O + Oxygen <=> Oxaloacetate + Ammonia + Hydrogen peroxide (R00357, EC 1.4.3.16). Catalysed by L-aspartate oxidase: 126798783.
* Glyoxylate <=> Glycolate. Glycolate + NAD+ <=> Glyoxylate + NADH + H+ (R00717, EC 1.1.1.29). Catalysed by glycerate dehydrogenase: 126795921.
* trans,trans-Farnesyl diphosphate <=> Squalene. 2 trans,trans-Farnesyl diphosphate + NADPH + H+ <=> Squalene + 2 Diphosphate + NADP+ (R06223, EC 2.5.1.21). Catalysed by farnesyl-diphosphate farnesyltransferase: 126785305.
* Lanosterol <=> 4,4-Dimethyl-5alpha-cholesta-8,14,24-trien-3beta-ol. Lanosterol + 6 Reduced ferredoxin + 6 H+ + 3 Oxygen <=> 4,4-Dimethyl-5alpha-cholesta-8,14,24-trien-3beta-ol + Formate + 6 Oxidized ferredoxin + 4 H2O (R12323, EC 1.14.15.36). Catalysed by sterol 14alpha-demethylase: 126790558.
* Zymosterol <=> 5alpha-Cholesta-7,24-dien-3beta-ol (R04804, EC 5.3.3.5). Catalysed by cholestenol Delta-isomerase: 126789933.
* Desmosterol <=> Cholesterol. Cholesterol + NADP+ <=> Desmosterol + H+ + NADPH (R01457, EC 1.3.1.72). Catalysed by Delta24-sterol reductase: 126790054.
* 7-Dehydrodesmosterol <=> 7-Dehydrocholesterol. 7-Dehydrodesmosterol + NADPH + H+ <=> 7-Dehydrocholesterol + NADP+ (R07507, EC 1.3.1.72). Catalysed by Delta24-sterol reductase: 126790054.
* Lathosterol <=> 5alpha-Cholesta-7,24-dien-3beta-ol. Lathosterol + NADP+ <=> 5alpha-Cholesta-7,24-dien-3beta-ol + NADPH + H+ (R05703, EC 1.3.1.72). Catalysed by Delta24-sterol reductase: 126790054.
* 2-Methylpropanoyl-CoA <=> 2-Methylprop-2-enoyl-CoA. 2-Methylpropanoyl-CoA + Acceptor <=> 2-Methylprop-2-enoyl-CoA + Reduced acceptor (R02661, EC 1.3.8.7). Catalysed by acyl-CoA dehydrogenase: 126792950.
* 2-Methylprop-2-enoyl-CoA <=> (S)-3-Hydroxyisobutyryl-CoA. 2-Methylprop-2-enoyl-CoA + H2O <=> (S)-3-Hydroxyisobutyryl-CoA (R04224, EC 4.2.1.17). Catalysed by enoyl-CoA hydratase: 126790392.
* (S)-3-Hydroxyisobutyryl-CoA <=> (S)-3-Hydroxyisobutyrate. (S)-3-Hydroxyisobutyryl-CoA + H2O <=> CoA + (S)-3-Hydroxyisobutyrate (R05064, EC 3.1.2.4). Catalysed by 3-hydroxyisobutyryl-CoA hydrolase: 126784028, 126798250, 126802052, 126802339.
* (S)-3-Hydroxyisobutyrate <=> (S)-Methylmalonate semialdehyde. (S)-3-Hydroxyisobutyrate + NAD+ <=> (S)-Methylmalonate semialdehyde + NADH + H+ (R05066, EC 1.1.1.31). Catalysed by 3-hydroxyisobutyrate/3-hydroxypropionate dehydrogenase: 126788124.
* (S)-Methylmalonate semialdehyde <=> Propanoyl-CoA. (S)-Methylmalonate semialdehyde + CoA + NAD+ <=> Propanoyl-CoA + CO2 + NADH + H+ (R00935, EC 1.2.1.27). Catalysed by malonate-semialdehyde dehydrogenase (acetylating) / methylmalonate-semialdehyde dehydrogenase: 126783523.
* (S)-Methylmalonate semialdehyde <=> Methylmalonate. (S)-Methylmalonate semialdehyde + NAD+ + H2O <=> Methylmalonate + NADH + H+ (R03869, EC 1.2.1.3). Catalysed by aldehyde dehydrogenase (NAD+): 126783566, 126790303, 126794357, 126798733, 126800451, 126804985; aldehyde dehydrogenase family 7 member A1: 126804059.
* 2-Methylpropanoyl-CoA <=> [Dihydrolipoyllysine-residue (2-methylpropanoyl)transferase] S-(2-methylpropanoyl)dihydrolipoyllysine. 2-Methylpropanoyl-CoA + Enzyme N6-(dihydrolipoyl)lysine <=> CoA + [Dihydrolipoyllysine-residue (2-methylpropanoyl)transferase] S-(2-methylpropanoyl)dihydrolipoyllysine (R02662, EC 2.3.1.168). Catalysed by 2-oxoisovalerate dehydrogenase E2 component (dihydrolipoyl transacylase): 126792003.
* (9Z,12Z,15Z)-Octadecatrienoic acid <=> Phosphatidylcholine. Phosphatidylcholine + H2O <=> 1-Acyl-sn-glycero-3-phosphocholine + (9Z,12Z,15Z)-Octadecatrienoic acid (R07859, EC 3.1.1.4). Catalysed by secretory phospholipase A2: 126792901.
* Phosphatidylcholine <=> Phosphatidate. Phosphatidylcholine + H2O <=> Phosphatidate + Choline (R01310, EC 3.1.4.4). Catalysed by phospholipase D1/2: 126782265, 126782616, 126783579, 126784495, 126790035, 126793263, 126797644, 126798157, 126801053, 126801619.
* (9Z,12Z,15Z)-Octadecatrienoic acid <=> Phosphatidylcholine. Phosphatidylcholine + H2O <=> 2-Acyl-sn-glycero-3-phosphocholine + (9Z,12Z,15Z)-Octadecatrienoic acid (R07860, EC 3.1.1.32). Catalysed by phospholipase A1: 126803194.
* Phenylpyruvate <=> 2-Hydroxy-3-phenylpropenoate (R01378, EC 5.3.2.1). Catalysed by phenylpyruvate tautomerase: 126801049.
* 3-(4-Hydroxyphenyl)pyruvate <=> 2-Hydroxy-3-(4-hydroxyphenyl)propenoate (R03342, EC 5.3.2.1). Catalysed by phenylpyruvate tautomerase: 126801049.
* Mandelonitrile <=> Prunasin. Prunasin + H2O <=> Mandelonitrile + D-Glucose (R02558, EC 3.2.1.21). Catalysed by beta-glucosidase: 126785313, 126786945, 126786946, 126787555, 126789111, 126789126, 126789426, 126789427, 126789429, 126789442, 126791942, 126797883, 126798995; beta-glucosidase: 126788459, 126789265, 126803222; beta-glucosidase: 126789027, 126795953, 126795954, 126796960.
* Prunasin <=> Amygdalin. Prunasin + D-Glucose <=> Amygdalin + H2O (R02985, EC 3.2.1.21). Catalysed by beta-glucosidase: 126785313, 126786945, 126786946, 126787555, 126789111, 126789126, 126789426, 126789427, 126789429, 126789442, 126791942, 126797883, 126798995; beta-glucosidase: 126788459, 126789265, 126803222; beta-glucosidase: 126789027, 126795953, 126795954, 126796960.
* Caffeate <=> Caffeoyl-CoA. ATP + Caffeate + CoA <=> AMP + Diphosphate + Caffeoyl-CoA (R01943, EC 6.2.1.12). Catalysed by 4-coumarate--CoA ligase: 126786574.
* Caffeoyl-CoA <=> Eriodictyol chalcone. Caffeoyl-CoA + 3 Malonyl-CoA <=> Eriodictyol chalcone + 4 CoA + 3 CO2 (R07988, EC 2.3.1.74). Catalysed by chalcone synthase: 126802910.
* Eriodictyol <=> Taxifolin. Eriodictyol + 2-Oxoglutarate + Oxygen <=> Taxifolin + Succinate + CO2 (R03640, EC 1.14.11.9). Catalysed by naringenin 3-dioxygenase: 126785271.
* Quercetin <=> Isoquercitrin. Isoquercitrin + H2O <=> Quercetin + beta-D-Glucose (R13065, EC 3.2.1.21). Catalysed by beta-glucosidase: 126788459, 126789265, 126803222; beta-glucosidase: 126789027, 126795953, 126795954, 126796960.
* Taxifolin <=> Dihydrokaempferol. Dihydrokaempferol + [Reduced NADPH---hemoprotein reductase] + Oxygen <=> Taxifolin + [Oxidized NADPH---hemoprotein reductase] + H2O (R03124, EC 1.14.14.82). Catalysed by flavonoid 3'-monooxygenase: 126793096.
* Dihydrokaempferol <=> cis-3,4-Leucopelargonidin. cis-3,4-Leucopelargonidin + 2-Oxoglutarate + Oxygen <=> Dihydrokaempferol + Succinate + CO2 + H2O (R06540, EC 1.14.20.4). Catalysed by anthocyanidin synthase: 126793759.
* Caffeate <=> Ferulate. S-Adenosyl-L-methionine + Caffeate <=> S-Adenosyl-L-homocysteine + Ferulate (R03366, EC 2.1.1.68). Catalysed by caffeic acid 3-O-methyltransferase / acetylserotonin O-methyltransferase / flavone 3'-O-methyltransferase: 126783326, 126804089.
* Ferulate <=> Feruloyl-CoA. ATP + Ferulate + CoA <=> AMP + Diphosphate + Feruloyl-CoA (R02194, EC 6.2.1.12). Catalysed by 4-coumarate--CoA ligase: 126786574.
* Ferulate <=> 5-Hydroxyferulic acid. Ferulate + NADPH + H+ + Oxygen <=> 5-Hydroxyferulic acid + NADP+ + H2O (R07440, EC 1.14.13.-). Catalysed by ferulate-5-hydroxylase: 126793061.
* 5-Hydroxyferulic acid <=> Sinapate. S-Adenosyl-L-methionine + 5-Hydroxyferulic acid <=> S-Adenosyl-L-homocysteine + Sinapate (R02379, EC 2.1.1.68). Catalysed by caffeic acid 3-O-methyltransferase / acetylserotonin O-methyltransferase / flavone 3'-O-methyltransferase: 126783326, 126804089.
* Sinapate <=> Sinapoyl-CoA. ATP + Sinapate + CoA <=> AMP + Diphosphate + Sinapoyl-CoA (R02221, EC 6.2.1.12). Catalysed by 4-coumarate--CoA ligase: 126786574.
* 5-Hydroxyferulic acid <=> 5-Hydroxyferuloyl-CoA. 5-Hydroxyferulic acid + CoA + ATP <=> 5-Hydroxyferuloyl-CoA + AMP + Diphosphate (R06583, EC 6.2.1.12). Catalysed by 4-coumarate--CoA ligase: 126786574.
* 4-Coumaryl alcohol <=> p-Hydroxyphenyl lignin (R04007, EC 1.11.1.7). Catalysed by peroxidase: 126782086, 126788430, 126788750, 126788767, 126788988, 126789588, 126795152, 126796218, 126799162, 126802313; peroxiredoxin 6: 126791137.
* 5-O-Caffeoylshikimic acid <=> Caffeate. 5-O-Caffeoylshikimic acid + H2O <=> Caffeate + Shikimate (R10701, EC 3.1.1.-). Catalysed by caffeoylshikimate esterase: 126785893, 126791967, 126798711, 126802233.
* Coniferyl alcohol <=> Guaiacyl lignin (R02596, EC 1.11.1.7). Catalysed by peroxidase: 126782086, 126788430, 126788750, 126788767, 126788988, 126789588, 126795152, 126796218, 126799162, 126802313; peroxiredoxin 6: 126791137.
* Sinapyl alcohol <=> Syringyl lignin (R03919, EC 1.11.1.7). Catalysed by peroxidase: 126782086, 126788430, 126788750, 126788767, 126788988, 126789588, 126795152, 126796218, 126799162, 126802313; peroxiredoxin 6: 126791137.
* 2,3-Bisphospho-D-glycerate <=> 2-Phospho-D-glycerate. 2,3-Bisphospho-D-glycerate + H2O <=> 2-Phospho-D-glycerate + Orthophosphate (R09532, EC 3.1.3.80). Catalysed by multiple inositol-polyphosphate phosphatase / 2,3-bisphosphoglycerate 3-phosphatase: 126803765.
* D-Ribulose 5-phosphate <=> D-Ribulose. ATP + D-Ribulose <=> ADP + D-Ribulose 5-phosphate (R01526, EC 2.7.1.47). Catalysed by D-ribulokinase: 126783619.
* GTP <=> GMP. GTP + H2O <=> GMP + Diphosphate (R00426, EC 3.6.1.9). Catalysed by ectonucleotide pyrophosphatase/phosphodiesterase family member 1/3: 126798922, 126798930.
* GMP <=> GDP. GDP + H2O <=> GMP + Orthophosphate (R00328, EC 3.6.1.5). Catalysed by apyrase: 126789944; apyrase: 126782344.
* GDP <=> GTP. GTP + H2O <=> GDP + Orthophosphate (R00335, EC 3.6.1.5). Catalysed by apyrase: 126789944; apyrase: 126782344.
* GTP <=> Guanosine 3'-diphosphate 5'-triphosphate. ATP + GTP <=> AMP + Guanosine 3'-diphosphate 5'-triphosphate (R00429, EC 2.7.6.5). Catalysed by GTP pyrophosphokinase: 126785379.
* Guanosine 3'-diphosphate 5'-triphosphate <=> Guanosine 3',5'-bis(diphosphate). Guanosine 3'-diphosphate 5'-triphosphate + H2O <=> Guanosine 3',5'-bis(diphosphate) + Orthophosphate (R03409, EC 3.6.1.11). Catalysed by exopolyphosphatase: 126786690.
* GDP <=> GTP. GTP + Pyruvate <=> GDP + Phosphoenolpyruvate (R00430, EC 2.7.1.40). Catalysed by pyruvate kinase: 126783018, 126787671, 126789363, 126790002, 126792583, 126793470, 126797727, 126803005, 126804006.
* GTP <=> 3',5'-Cyclic GMP. GTP <=> 3',5'-Cyclic GMP + Diphosphate (R00434, EC 4.6.1.2). Catalysed by phytosulfokine receptor 1: 126792616; leucine-rich repeat receptor-like protein kinase PEPR: 126798883.
* Guanine <=> GMP. GMP + Diphosphate <=> Guanine + 5-Phospho-alpha-D-ribose 1-diphosphate (R01229, EC 2.4.2.8). Catalysed by hypoxanthine phosphoribosyltransferase: 126785411.
* Guanosine <=> Xanthosine. Guanosine + H2O <=> Xanthosine + Ammonia (R02145, EC 3.5.4.15). Catalysed by guanosine deaminase: 126799301.
* Xanthine <=> Xanthosine 5'-phosphate. Xanthosine 5'-phosphate + Diphosphate <=> Xanthine + 5-Phospho-alpha-D-ribose 1-diphosphate (R02142, EC 2.4.2.8). Catalysed by hypoxanthine phosphoribosyltransferase: 126785411.
* 1,7-Dimethylxanthine <=> 1,7-Dimethyluric acid. 1,7-Dimethylxanthine + Oxygen + H2O <=> 1,7-Dimethyluric acid + Hydrogen peroxide (R07977, EC 1.17.3.2). Catalysed by xanthine dehydrogenase/oxidase: 126786572.
* dGTP <=> dGMP. dGTP + H2O <=> dGMP + Diphosphate (R01855, EC 3.6.1.-). Catalysed by XTP/dITP diphosphohydrolase: 126790787.
* Dihydrofolate <=> Folate. Dihydrofolate + NAD+ <=> Folate + NADH + H+ (R02235, EC 1.5.1.3). Catalysed by dihydrofolate reductase / thymidylate synthase: 126782357.
* Folate <=> Tetrahydrofolate. Tetrahydrofolate + 2 NAD+ <=> Folate + 2 NADH + 2 H+ (R00937, EC 1.5.1.3). Catalysed by dihydrofolate reductase / thymidylate synthase: 126782357.
* Tetrahydrofolate <=> 10-Formyltetrahydrofolate. 10-Formyltetrahydrofolate + H2O <=> Formate + Tetrahydrofolate (R00944, EC 3.5.1.10). Catalysed by formyltetrahydrofolate deformylase: 126793672.
* Tetrahydrofolate <=> 10-Formyltetrahydrofolate. L-Methionyl-tRNA + 10-Formyltetrahydrofolate <=> Tetrahydrofolate + N-Formylmethionyl-tRNA (R03940, EC 2.1.2.9). Catalysed by methionyl-tRNA formyltransferase: 126787494.
* Tetrahydrofolate <=> 5,10-Methenyltetrahydrofolate. 5'-Phosphoribosylglycinamide + 5,10-Methenyltetrahydrofolate + H2O <=> 5'-Phosphoribosyl-N-formylglycinamide + Tetrahydrofolate (R04326, EC 2.1.2.2). Catalysed by phosphoribosylglycinamide formyltransferase: 126793231.
* Folate <=> Tetrahydrofolate. Tetrahydrofolate + 2 NADP+ <=> Folate + 2 NADPH + 2 H+ (R00940, EC 1.5.1.3). Catalysed by dihydrofolate reductase / thymidylate synthase: 126782357.
